One subsystem of AOryzifermentans (Anna-cell/mimeco), a genome-scale metabolic model of an organism or community that the file does not name: 3 reactions and 1 gene.

1. S-Adenosyl-L-methionine:zymosterol C-methyltransferase, EC 2.1.1.41
   S-Adenosyl-L-methionine + Zymosterol → H+ + S-Adenosyl-homocysteine + Fecosterol  (cytosol)
   Genes: WP_089178856.1

2. S-adenosyl-L-methionine:24-methylenelophenol C-methyltransferase, EC 2.1.1.143
   S-Adenosyl-L-methionine + 24-Methylene lophenol → H+ + S-Adenosyl-homocysteine + 24-Ethylidene lophenol  (cytosol)
   Genes: WP_089178856.1

3. rxn07312, EC 2.1.1.41
   S-Adenosyl-L-methionine + Cycloartenol → H+ + S-Adenosyl-homocysteine + 24-Methylenecycloartanol  (cytosol)
   Genes: WP_089178856.1

Subsystem: phytosterol biosynthesis (plants)